prepared_model (Unsaif/metabolic_modelling_advancements): Purine and Pyrimidine Biosynthesis
Organism: Pseudomonas putida KT2440
23 reactions and 20 genes.
The model file names no subsystems; reactions are grouped by the subsystem or pathway that their identifiers have in BiGG, VMH, KEGG or MetaCyc, so a group may be only a fragment of its pathway.

- L-Aspartate + Carbamoyl phosphate => N-Carbamoyl-L-aspartate + H+ + Phosphate in the cytosol. Aspartate carbamoyltransferase (EC 2.1.3.2), encoded by pyrB [PP_4998] and pyrC' [PP_4999].
- (S)-Dihydroorotate + H2O <=> N-Carbamoyl-L-aspartate + H+ in the cytosol. Dihydroorotase (EC 3.5.2.3), encoded by pyrC [PP_1086].
- ATP + L-Glutamine + H2O + UTP => ADP + CTP + L-Glutamate + 2 H+ + Phosphate in the cytosol. CTP synthase (glutamine) (EC 6.3.4.2), encoded by pyrG [PP_1610].
- (S)-Dihydroorotate + Ubiquinone-8 => Orotate + Ubiquinol-8 in the cytosol. Dihydoorotic acid dehydrogenase (quinone8), encoded by pyrD [PP_2095].
- Orotidine 5'-phosphate + Diphosphate <=> Orotate + 5-Phospho-alpha-D-ribose 1-diphosphate in the cytosol. Orotate phosphoribosyltransferase (EC 2.4.2.10), encoded by pyrE [PP_5291].
- L-Glutamine + H2O + 5-Phospho-alpha-D-ribose 1-diphosphate => L-Glutamate + Diphosphate + 5-Phospho-beta-D-ribosylamine in the cytosol. Glutamine phosphoribosyldiphosphate amidotransferase (EC 2.4.2.14), encoded by purF [PP_2000].
- 10-Formyltetrahydrofolate + N1-(5-Phospho-D-ribosyl)glycinamide <=> N2-Formyl-N1-(5-phospho-D-ribosyl)glycinamide + H+ + 5,6,7,8-Tetrahydrofolate in the cytosol. Phosphoribosylglycinamide formyltransferase (EC 2.1.2.2), encoded by purN [PP_1664].
- ATP + N2-Formyl-N1-(5-phospho-D-ribosyl)glycinamide + L-Glutamine + H2O => ADP + 2-(Formamido)-N1-(5-phospho-D-ribosyl)acetamidine + L-Glutamate + H+ + Phosphate in the cytosol. Phosphoribosylformylglycinamidine synthase (EC 6.3.5.3), encoded by purL [PP_1037].
- ATP + 2-(Formamido)-N1-(5-phospho-D-ribosyl)acetamidine => ADP + 5-amino-1-(5-phospho-D-ribosyl)imidazole + 2 H+ + Phosphate in the cytosol. Phosphoribosylaminoimidazole synthase (EC 6.3.3.1), encoded by purM [PP_1665].
- 5-amino-1-(5-phospho-D-ribosyl)imidazole + ATP + Bicarbonate => 5-phosphoribosyl-5-carboxyaminoimidazole + ADP + H+ + Phosphate in the cytosol. Phosphoribosylaminoimidazole carboxylase (EC 6.3.4.18), encoded by purK [PP_5335].
- 5-amino-1-(5-phospho-D-ribosyl)imidazole-4-carboxylate <=> 5-phosphoribosyl-5-carboxyaminoimidazole in the cytosol. Phosphoribosylaminoimidazole carboxylase (mutase rxn) (EC 5.4.99.18), encoded by purE [PP_5336].
- 10-Formyltetrahydrofolate + 5-Amino-1-(5-Phospho-D-ribosyl)imidazole-4-carboxamide <=> 5-Formamido-1-(5-phospho-D-ribosyl)imidazole-4-carboxamide + 5,6,7,8-Tetrahydrofolate in the cytosol. Phosphoribosylaminoimidazolecarboxamide formyltransferase (EC 2.1.2.3), encoded by purH [PP_4822].
- H2O + IMP <=> 5-Formamido-1-(5-phospho-D-ribosyl)imidazole-4-carboxamide in the cytosol. IMP cyclohydrolase (EC 2.1.2.3, 3.5.4.10), encoded by purH [PP_4822].
- ATP + Formate + N1-(5-Phospho-D-ribosyl)glycinamide => ADP + N2-Formyl-N1-(5-phospho-D-ribosyl)glycinamide + H+ + Phosphate in the cytosol. GAR transformylase-T (EC 2.1.2.-), encoded by purT [PP_1457].
- H2O + IMP + NAD+ => H+ + NADH + Xanthosine 5'-phosphate in the cytosol. IMP dehydrogenase (EC 1.1.1.205), encoded by guaB [PP_1031].
- ATP + L-Glutamine + H2O + Xanthosine 5'-phosphate => AMP + L-Glutamate + GMP + 2 H+ + Diphosphate in the cytosol. GMP synthase (EC 6.3.5.2), encoded by guaA [PP_1032].
- H+ + Orotidine 5'-phosphate => CO2 + UMP in the cytosol. Orotidine-5'-phosphate decarboxylase (EC 4.1.1.23), encoded by pyrF [PP_1815].
- 5-amino-1-(5-phospho-D-ribosyl)imidazole-4-carboxylate + L-Aspartate + ATP => (S)-2-[5-Amino-1-(5-phospho-D-ribosyl)imidazole-4-carboxamido]succinate + ADP + H+ + Phosphate in the cytosol. Phosphoribosylaminoimidazolesuccinocarboxamide synthase (EC 6.3.2.6), encoded by purC [PP_1240].
- (S)-2-[5-Amino-1-(5-phospho-D-ribosyl)imidazole-4-carboxamido]succinate <=> 5-Amino-1-(5-Phospho-D-ribosyl)imidazole-4-carboxamide + Fumarate in the cytosol. Adenylosuccinate lyase (EC 4.3.2.2), encoded by purB [PP_4016].
- (S)-Dihydroorotate + Fumarate => Orotate + Succinate in the cytosol. Fumarate dependent DHORD (EC 1.3.98.1), encoded by pyrD [PP_2095].
- N6-(1,2-Dicarboxyethyl)-AMP <=> AMP + Fumarate in the cytosol. Adenylsuccinate lyase (EC 4.3.2.2), encoded by purB [PP_4016].
- 5-amino-1-(5-phospho-D-ribosyl)imidazole-4-carboxylate + L-Aspartate + ATP => (S)-2-[5-Amino-1-(5-phospho-D-ribosyl)imidazole-4-carboxamido]succinate + ADP + H+ + Phosphate in the cytosol. Phosphoribosylaminoimidazolesuccinocarboxamide synthase (EC 6.3.2.6), encoded by purC [PP_1240].
- L-Aspartate + GTP + IMP => N6-(1,2-Dicarboxyethyl)-AMP + GDP + 2 H+ + Phosphate in the cytosol. Adenylosuccinate synthase (EC 6.3.4.4), encoded by purA [PP_4889].